The Consensus Genome-Scale Metabolic Model of Yeast (hongzhonglu/digital_cell_course): Transport [vm, ce]
Organism: Saccharomyces cerevisiae S288C
8 reactions.

1. 1-phosphatidyl-1D-myo-inositol 3,5-bisphosphate (1-16:0, 2-16:1) transport, vacuolar membrane-cell envelope (r_3949)
   1-phosphatidyl-1D-myo-inositol 3,5-bisphosphate (1-16:0, 2-16:1) [vacuolar membrane] ⇌ 1-phosphatidyl-1D-myo-inositol 3,5-bisphosphate (1-16:0, 2-16:1) [cell envelope]

2. 1-phosphatidyl-1D-myo-inositol 3,5-bisphosphate (1-16:1, 2-16:1) transport, vacuolar membrane-cell envelope (r_3950)
   1-phosphatidyl-1D-myo-inositol 3,5-bisphosphate (1-16:1, 2-16:1) [vacuolar membrane] ⇌ 1-phosphatidyl-1D-myo-inositol 3,5-bisphosphate (1-16:1, 2-16:1) [cell envelope]

3. 1-phosphatidyl-1D-myo-inositol 3,5-bisphosphate (1-18:0, 2-16:1) transport, vacuolar membrane-cell envelope (r_3951)
   1-phosphatidyl-1D-myo-inositol 3,5-bisphosphate (1-18:0, 2-16:1) [vacuolar membrane] ⇌ 1-phosphatidyl-1D-myo-inositol 3,5-bisphosphate (1-18:0, 2-16:1) [cell envelope]

4. 1-phosphatidyl-1D-myo-inositol 3,5-bisphosphate (1-18:1, 2-16:1) transport, vacuolar membrane-cell envelope (r_3952)
   1-phosphatidyl-1D-myo-inositol 3,5-bisphosphate (1-18:1, 2-16:1) [vacuolar membrane] ⇌ 1-phosphatidyl-1D-myo-inositol 3,5-bisphosphate (1-18:1, 2-16:1) [cell envelope]

5. 1-phosphatidyl-1D-myo-inositol 3,5-bisphosphate (1-16:0, 2-18:1) transport, vacuolar membrane-cell envelope (r_3953)
   1-phosphatidyl-1D-myo-inositol 3,5-bisphosphate (1-16:0, 2-18:1) [vacuolar membrane] ⇌ 1-phosphatidyl-1D-myo-inositol 3,5-bisphosphate (1-16:0, 2-18:1) [cell envelope]

6. 1-phosphatidyl-1D-myo-inositol 3,5-bisphosphate (1-16:1, 2-18:1) transport, vacuolar membrane-cell envelope (r_3954)
   1-phosphatidyl-1D-myo-inositol 3,5-bisphosphate (1-16:1, 2-18:1) [vacuolar membrane] ⇌ 1-phosphatidyl-1D-myo-inositol 3,5-bisphosphate (1-16:1, 2-18:1) [cell envelope]

7. 1-phosphatidyl-1D-myo-inositol 3,5-bisphosphate (1-18:0, 2-18:1) transport, vacuolar membrane-cell envelope (r_3955)
   1-phosphatidyl-1D-myo-inositol 3,5-bisphosphate (1-18:0, 2-18:1) [vacuolar membrane] ⇌ 1-phosphatidyl-1D-myo-inositol 3,5-bisphosphate (1-18:0, 2-18:1) [cell envelope]

8. 1-phosphatidyl-1D-myo-inositol 3,5-bisphosphate (1-18:1, 2-18:1) transport, vacuolar membrane-cell envelope (r_3956)
   1-phosphatidyl-1D-myo-inositol 3,5-bisphosphate (1-18:1, 2-18:1) [vacuolar membrane] ⇌ 1-phosphatidyl-1D-myo-inositol 3,5-bisphosphate (1-18:1, 2-18:1) [cell envelope]